iBsu1147_modify (tibbdc/ecBSU1): Glyoxylate and dicarboxylate metabolism
Organism: Bacillus subtilis subsp. subtilis str. 168
7 reactions and 10 genes.
The model file names no subsystems; reactions are grouped by the subsystem or pathway that their identifiers have in BiGG, VMH, KEGG or MetaCyc, so a group may be only a fragment of its pathway.

- 4-Hydroxy-2-oxoglutarate <=> Glyoxylate + Pyruvate in the cytosol. 2-dehydro-3-deoxyphosphogluconate aldolase (EC 4.1.2.14)|4-Hydroxy-2-oxoglutarate aldolase (EC 4.1.3.16), encoded by kdgA [BSU22100].
- Glyoxylate + H+ + NADPH => Glycolate + NADP+ in the cytosol. Glyoxylate reductase (EC 1.1.1.26)|Glyoxylate reductase (EC 1.1.1.79)|Hydroxypyruvate reductase (EC 1.1.1.81), encoded by yvcT [BSU34680].
- Glycolate + Oxygen => Glyoxylate + H2O2 in the cytosol. Glycolate dehydrogenase (EC 1.1.99.14), subunit GlcD;Similar to glycolate dehydrogenase iron-sulfur subunit GlcF(BSU28690), encoded by glcD [BSU28680] and glcF [BSU28690].
- Glyoxylate + H2O + NAD+ <=> 2 H+ + NADH + Oxalate in the cytosol. Aldehyde dehydrogenase (EC 1.2.1.3), encoded by dhaS [BSU19310] or aldY [BSU38830] or aldX [BSU39860] or vdhT [BSU07350] or ywdH [BSU37960].
- Glycolaldehyde + H2O + NAD+ <=> Glycolate + 2 H+ + NADH in the cytosol. Aldehyde dehydrogenase (EC 1.2.1.3), encoded by aldY [BSU38830] or aldX [BSU39860] or dhaS [BSU19310] or vdhT [BSU07350] or ywdH [BSU37960].
- NAD+ + meso-Tartaric acid <=> H+ + NADH + 2-Hydroxy-3-oxosuccinate in the cytosol. D-malic enzyme (EC 1.1.1.83)|Tartrate decarboxylase (EC 4.1.1.73)|Tartrate dehydrogenase (EC 1.1.1.93), encoded by ycsA [BSU04000].
- NAD+ + (R,R)-Tartaric acid <=> H+ + NADH + 2-Hydroxy-3-oxosuccinate in the cytosol. D-malic enzyme (EC 1.1.1.83)|Tartrate decarboxylase (EC 4.1.1.73)|Tartrate dehydrogenase (EC 1.1.1.93), encoded by ycsA [BSU04000].